Pyrimidine synthesis in an organism or community that the file does not name
Subsystem of Leaf427 (apachecolab/GEM-Generation-Pipeline), a genome-scale metabolic model of an organism or community that the file does not name. It holds 11 reactions and 15 genes.

- (S)-Dihydroorotate + Ubiquinone-8 => Orotate + Ubiquinol-8 in the cytosol. Dihydoorotic acid dehydrogenase (quinone8), encoded by WP_056699945.1.
- Orotidine 5'-phosphate + Diphosphate <=> Orotate + 5-Phospho-alpha-D-ribose 1-diphosphate in the cytosol. Orotate phosphoribosyltransferase (EC 2.4.2.10), encoded by WP_056697228.1.
- (S)-Dihydroorotate + Menaquinone 8 => Menaquinol 8 + Orotate in the cytosol. Dihydroorotic acid (menaquinone-8), encoded by WP_056699945.1.
- (S)-Dihydroorotate + Fumarate => Orotate + Succinate in the cytosol. Fumarate dependent DHORD (EC 1.3.98.1), encoded by WP_056699945.1.
- H+ + Orotidine 5'-phosphate => CO_2 + UMP in the cytosol. Orotidine-5'-phosphate decarboxylase (EC 4.1.1.23), encoded by WP_056689079.1.
- Alpha-D-Ribose 5-phosphate + Uracil => H_2O + Pseudouridine 5 phosphate in the cytosol. Pseudouridylate synthase, encoded by WP_056692107.1 or WP_056697342.1.
- 2 ATP + L-Glutamine + H_2O + Bicarbonate => 2 ADP + Carbamoyl phosphate + L-Glutamate + 2 H+ + Phosphate in the cytosol. Carbamoyl-phosphate synthase (glutamine-hydrolysing) (EC 6.3.5.5), encoded by WP_056689517.1 or WP_056689519.1 or (WP_056689517.1 and WP_056689519.1).
- L-Aspartate + Carbamoyl phosphate => N-Carbamoyl-L-aspartate + H+ + Phosphate in the cytosol. Aspartate carbamoyltransferase (EC 2.1.3.2), encoded by WP_056691644.1.
- (S)-Dihydroorotate + H_2O <=> N-Carbamoyl-L-aspartate + H+ in the cytosol. Dihydroorotase (EC 3.5.2.3), encoded by WP_056691646.1 or WP_162246033.1.
- ATP + L-Glutamine + H_2O + UTP => ADP + CTP + L-Glutamate + 2 H+ + Phosphate in the cytosol. CTP synthase (glutamine) (EC 6.3.4.2), encoded by WP_056691368.1.
- Alpha-D-Ribose 5-phosphate + Uracil <=> H_2O + Pseudouridine 5 phosphate in the cytosol. YUMP synthetase, encoded by WP_056688803.1 or WP_162246010.1 or (WP_056694606.1 and WP_056697342.1 and WP_056699736.1).

Genes: WP_056691644.1, WP_056689517.1, WP_056689519.1, WP_056691368.1, WP_056699945.1, WP_056691646.1, WP_162246033.1, WP_056689079.1, WP_056697228.1, WP_056692107.1, WP_056697342.1, WP_056688803.1, WP_162246010.1, WP_056694606.1, WP_056699736.1